Pathway: Novobiocin biosynthesis - Roseovarius sp. THAF27
KEGG pathway roh00401
Organism: Roseovarius sp. THAF27 (Prokaryotes > Bacteria > Alphaproteobacteria > Roseovarius)
Derived from the reference map by orthology, which does not show that the pathway is active here.
Class: Metabolism > Biosynthesis of other secondary metabolites

Reactions:
- L-Tyrosine <=> 3-(4-Hydroxyphenyl)pyruvate. L-Tyrosine + 2-Oxoglutarate <=> 3-(4-Hydroxyphenyl)pyruvate + L-Glutamate (R00734, EC 2.6.1.1, 2.6.1.9). Catalysed by aspartate aminotransferase: FIU89_02425; aspartate aminotransferase: tyrB (FIU89_00370); histidinol-phosphate aminotransferase: hisC1 (FIU89_02845), hisC2 (FIU89_05895).
